Folate Metabolism in an organism or community that the file does not name
Subsystem of 895_or_mb1_mdr_rdr_dp_mb2_lib_bz_fix (JorgeAEP/JorgeEspejel_MasterThesis), a genome-scale metabolic model of an organism or community that the file does not name. It holds 13 reactions and 19 genes.
The model file names no subsystems; reactions are grouped by the subsystem or pathway that their identifiers have in BiGG, VMH, KEGG or MetaCyc, so a group may be only a fragment of its pathway.

reaction | equation | compartment | EC | gene rule | PMID
GCALDD: Glycolaldehyde dehydrogenase | Glycolaldehyde + H2O + Nicotinamide adenine dinucleotide → Glycolate + 2 H+ + Nicotinamide adenine dinucleotide - reduced | cytosol | 1.2.1.21 | OKGECE_00257 or OKGECE_03039 or OKGECE_03134 or OKGECE_03295 | -
HPPK: 2-amino-4-hydroxy-6-hydroxymethyldihydropteridine diphosphokinase | 2 Amino 4 hydroxy 6 hydroxymethyl 7 8 dihydropteridine + ATP → 2 Amino 4 hydroxy 6 hydroxymethyl 7 8 dihydropteridine diphosphate + AMP + H+ | cytosol | - | OKGECE_02434 | -
FOLD3: Dihydropteroate synthase | 2 Amino 4 hydroxy 6 hydroxymethyl 7 8 dihydropteridine diphosphate + 4-Aminobenzoate → Dihydropteroate + Diphosphate | cytosol | 2.5.1.15 | OKGECE_02753 | -
FOMETRi: Aminomethyltransferase | 5-Formyltetrahydrofolate + H+ → H2O + 5,10-Methenyltetrahydrofolate | cytosol | 2.1.2.10 | OKGECE_01934 | -
MTHFC: Methenyltetrahydrofolate cyclohydrolase | H2O + 5,10-Methenyltetrahydrofolate ⇌ 10-Formyltetrahydrofolate + H+ | cytosol | 1.5.1.15, 3.5.4.9 | OKGECE_00663 or OKGECE_03178 | -
FTHFD: Formyltetrahydrofolate deformylase | 10-Formyltetrahydrofolate + H2O → Formate + H+ + 5,6,7,8-Tetrahydrofolate | cytosol | 3.5.1.10 | OKGECE_00662 or OKGECE_03579 | -
GLYCL: Glycine Cleavage System | Glycine + Nicotinamide adenine dinucleotide + 5,6,7,8-Tetrahydrofolate → CO2 + 5,10-Methylenetetrahydrofolate + Nicotinamide adenine dinucleotide - reduced + Ammonium | cytosol | 1.4.4.2, 1.8.1.4, 2.1.2.10 | OKGECE_01933 or (OKGECE_01931 and OKGECE_01932) or (OKGECE_01933 and OKGECE_01934) | -
MTHFD: Methylenetetrahydrofolate dehydrogenase (NADP) | 5,10-Methylenetetrahydrofolate + Nicotinamide adenine dinucleotide phosphate ⇌ 5,10-Methenyltetrahydrofolate + Nicotinamide adenine dinucleotide phosphate - reduced | cytosol | 1.5.1.5 | OKGECE_00663 or OKGECE_03178 | -
THFAT: Tetrahydrofolate aminomethyltransferase | H2O + 5,10-Methenyltetrahydrofolate → 5-Formyltetrahydrofolate + H+ | cytosol | 2.1.2.10 | OKGECE_00646 or OKGECE_02423 | -
FTHFCL: 5 formethyltetrahydrofolate cyclo ligase | 5-Formyltetrahydrofolate + ATP → ADP + 5,10-Methenyltetrahydrofolate + Phosphate | cytosol | 6.3.3.2 | OKGECE_01502 | -
GLUFT: 5-Formyltetrahydrofolate | 5-Formyltetrahydrofolate + L-Glutamate → H+ + 5,6,7,8-Tetrahydrofolate + N-Formyl-L-glutamate | cytosol | 2.1.2.5 | - | -
MTHFD2i: Methylenetetrahydrofolate dehydrogenase  NAD | 5,10-Methylenetetrahydrofolate + Nicotinamide adenine dinucleotide → 5,10-Methenyltetrahydrofolate + Nicotinamide adenine dinucleotide - reduced | cytosol | 1.5.1.15 | OKGECE_03676 | -
MTHFR2: 5,10-methylenetetrahydrofolate reductase (NADH) | 2 H+ + 5,10-Methylenetetrahydrofolate + Nicotinamide adenine dinucleotide - reduced → 5-Methyltetrahydrofolate + Nicotinamide adenine dinucleotide | cytosol | 1.5.1.20 | OKGECE_00921 | -

Genes: OKGECE_02753, OKGECE_01934, OKGECE_01502, OKGECE_00662, OKGECE_03579, OKGECE_00257, OKGECE_03039, OKGECE_03134, OKGECE_03295, OKGECE_01933, OKGECE_01931, OKGECE_01932, OKGECE_02434, OKGECE_00663, OKGECE_03178, OKGECE_03676, OKGECE_00921, OKGECE_00646, OKGECE_02423